A KEGG organism pathway
Organism: Klebsiella oxytoca KONIH1 (Prokaryotes > Bacteria > Enterobacteria > Klebsiella)
The steps and any description are KEGG's general ones. This genome's genes are matched to them by orthology.

[Reaction sequence 1]
1) Nitrate => Nitrite. Nitrite + Acceptor + H2O <=> Nitrate + Reduced acceptor (R00798, EC 1.7.99.-). Catalysed by nitrate reductase / nitrite oxidoreductase, alpha subunit: narZ (KONIH1_14065), narZ (KONIH1_17130); nitrate reductase / nitrite oxidoreductase, beta subunit: narH (KONIH1_14060), narH (KONIH1_17125); assimilatory nitrate reductase catalytic subunit: KONIH1_17155; nitrate reductase gamma subunit: narI (KONIH1_14050), narI (KONIH1_17115). Alternatively: Nitrate + Hydroquinone <=> Nitrite + Quinone + H2O (R09497, EC 1.7.5.1). Catalysed by nitrate reductase / nitrite oxidoreductase, alpha subunit: narZ; nitrate reductase / nitrite oxidoreductase, beta subunit: narH; nitrate reductase gamma subunit: narI.
2) Nitrite => Ammonia. Ammonia + 3 NAD+ + 2 H2O <=> Nitrite + 3 NADH + 3 H+ (R00787, EC 1.7.1.15, 1.7.1.4). Catalysed by nitrite reductase [NAD(P)H]: KONIH1_17160; nitrite reductase (NADH) large subunit: KONIH1_27080; nitrite reductase (NADH) small subunit: nirD (KONIH1_27085).

[Further reactions]
  Nitrogen => Ammonia. 16 ATP + Nitrogen + 8 Reduced ferredoxin + 8 H+ + 16 H2O <=> 16 Orthophosphate + 16 ADP + 8 Oxidized ferredoxin + 2 Ammonia + Hydrogen (R05185, EC 1.18.6.1). Catalysed by nitrogenase molybdenum-iron protein alpha chain: KONIH1_19250; nitrogenase iron protein NifH: nifH (KONIH1_19245); nitrogenase molybdenum-iron protein beta chain: KONIH1_19255.

Name of this pathway: Nitrogen cycle - Klebsiella oxytoca KONIH1
KEGG pathway kok01310
Class: Pathway map

[Modules complete in this genome]
  Assimilatory nitrate reduction, nitrate => ammonia (M00531)
  Dissimilatory nitrate reduction, nitrate => ammonia (M00530)
  Nitrogen fixation, nitrogen => ammonia (M00175)
